Roseibacterium-elongatum (paromita98/RECONSTRUCTION-OF-GENOME-SCALE-METABOLIC-MODEL): Exchange and demand reactions
Organism: Roseicyclus elongatus
151 reactions.

Boundary reactions, extracellular space, leaves the system: Phosphate; L-Glutamate; D-Glucose; Heme; Mn2+; Zn2+; L-Lysine; L-Aspartate; Sulfate; L-Arginine; L-Glutamine; Ornithine; Choline; D-Ribose; L-Leucine; Galactose; Putrescine; L-Histidine; L-Proline; Co2+; Xylose; L-Valine; L-Threonine; Maltose; L-Arabinose; Ni2+; Spermidine; H2S2O3; Thiamin; L-Isoleucine; BET; fe3; H+; Cytidine; L-Malate; Na+; L-Methionine; Riboflavin; L-Cysteine; NH3; Pyruvate; Arsenite; Ca2+; Cd2+; chromate; Cu2+; Fe2+; Fumarate; Glycine; L-Inositol; K+; LACT; Amylotriose; Molybdate; L-Rhamnose; Succinate; Xanthosine; L-Fucose; L-Alanine; L-Asparagine; Cl-; Deoxyguanosine; Decanoate; ddca; Myristic acid; tetradecenoate; Palmitate; hexadecenoate; ocdca; octadecenoate; Hexanoate; octanoate; Hg2+; Maltotetraose; Mg; Pb; D-Arabinose; CoA; Maltoheptaose; TRHL; L-Serine; Maltodextrin; Nicotinamide; Itaconate; Cytochrome c3+; Ubiquinol-8; Cytochrome c2+; Ubiquinone-8; NADP; mql7; Menaquinone 7; methymenaquinol 7; methylmenaquinone 7; Arsenate; GABA; D-Mannose; D-Mannitol; Stachyose; (2,1-beta-D-fructan); Deoxycholate; beta-Lactose; Lacto-N-biose; Maltotridecaose-e0; H2O; Maltooctaose-e0; Maltohexaose-e0; Maltoundecaose-e0; starch (n=27, 3xalpha1-6, 23xalpha1-4)-e0; starch (n=19, 3xalpha1-6, 15xalpha1-4)-e0; Cholate; (5beta,7alpha,12alpha)-7,12-dihydroxy-3-oxocholan-24-oate; (3beta,5beta,7alpha,12alpha)-3,7,12-trihydroxycholan-24-oate; Cellulose-e0; Glycogen; CO2; O2; 5-Methylthio-D-ribose; Acetate; Propionate; Urea; (R)-1,2-Propanediol; 1,2-Propanediol; Acetaldehyde; HCN; DMSO; Methyl sulfide; Ethanol; Formaldehyde; D-Glyceraldehyde; H2O2; H2S; H2; indol; Nitrous oxide; NO; Propanal; (CH3)3NO; MTTL; Methane; CO; Methanol; N2; hn; n-Butanol; Acetone; 1,3-Propanediol; Butyrate; 3-(1H-indol-3-yl)propanoate; Phenylpropanoate; Phloretate.
Boundary reactions, cytosol, leaves the system: p-Cresol.